Cysteine and methionine metabolism in Spirochaeta africana (strain ATCC 700263 / DSM 8902 / Z-7692)
Subsystem of Path2Models BMID000000142387, a genome-scale metabolic model of Spirochaeta africana (strain ATCC 700263 / DSM 8902 / Z-7692). It holds 27 reactions and 21 genes.
The model assigns no subsystems; reactions are grouped by the KEGG pathway of their KEGG reaction, so a group may be only a fragment of its pathway. Arrows are two-way because the pipeline did not curate directions.

1. ATP:L-aspartate 4-phosphotransferase, EC 2.7.2.4
   ATP + L-aspartate(1-) <=> 4-phosphonato-L-aspartic acid(2-) + ADP  (intracellular)
   Genes: Spiaf_0594 or Spiaf_2764

2. L-Aspartate-4-semialdehyde:NADP+ oxidoreductase (phosphorylating), EC 1.2.1.11
   H(+) + 4-phosphonato-L-aspartic acid(2-) + NADPH <=> L-aspartate 4-semialdehyde + NADP(+) + phosphate  (intracellular)
   Genes: Spiaf_0595

3. L-Homoserine:NAD+ oxidoreductase, EC 1.1.1.3
   H(+) + NADH(2-) + L-aspartate 4-semialdehyde <=> L-homoserine zwitterion + NAD(+)  (intracellular)
   Genes: Spiaf_2465 or Spiaf_2764

4. L-homoserine:NADP+ oxidoreductase, EC 1.1.1.3
   H(+) + L-aspartate 4-semialdehyde + NADPH <=> L-homoserine zwitterion + NADP(+)  (intracellular)
   Genes: Spiaf_2465 or Spiaf_2764

5. Succinyl-CoA:L-homoserine O-succinyltransferase, EC 2.3.1.46
   CoA + O-succinyl-L-homoserinate(1-) <=> L-homoserine zwitterion + succinyl-CoA(5-)  (intracellular)
   Genes: Spiaf_0444

6. 3-Mercaptolactate:NAD+ oxidoreductase, EC 1.1.1.27
   H(+) + NADH(2-) + 3-mercaptopyruvate <=> NAD(+) + 3-Mercaptolactate  (intracellular)
   Genes: Spiaf_2292

7. Methylthioadenosine methylthioribohydrolase, EC 3.2.2.16, 3.2.2.9
   adenine + 5-S-methyl-5-thio-alpha-D-ribofuranose <=> 5'-S-methyl-5'-thioadenosine + H2O  (intracellular)
   Genes: Spiaf_2561

8. S-adenosylmethioninamine:putrescine 3-aminopropyltransferase, EC 2.5.1.16
   H(+) + spermidine(3+) + 5'-S-methyl-5'-thioadenosine <=> putrescine + S-adenosylmethioninaminium  (intracellular)
   Genes: Spiaf_0897

9. S-adenosylmethioninamine:spermidine 3-aminopropyltransferase, EC 2.5.1.16, 2.5.1.22
   H(+) + 5'-S-methyl-5'-thioadenosine + spermine(4+) <=> spermidine(3+) + S-adenosylmethioninaminium  (intracellular)
   Genes: Spiaf_0897

10. L-cystathionine L-homocysteine-lyase (deaminating; pyruvate-forming), EC 4.4.1.8
   H2O + L-cystathionine dizwitterion <=> homocysteine zwitterion + NH4(+) + pyruvate  (intracellular)
   Genes: Spiaf_2562

11. O4-succinyl-L-homoserine:hydrogen sulfide S-(3-amino-3-carboxypropyl)transferase, EC 2.5.1.-, 2.5.1.48, 4.2.99.9
   O-succinyl-L-homoserinate(1-) + hydrogen sulfide <=> homocysteine zwitterion + succinate(2-)  (intracellular)
   Genes: Spiaf_2450

12. 5-Methyltetrahydrofolate:L-homocysteine S-methyltransferase, EC 2.1.1.13, 2.1.1.14
   L-methionine zwitterion + (6S)-5,6,7,8-tetrahydrofolate <=> homocysteine zwitterion + 5-methyltetrahydrofolate(2-)  (intracellular)
   Genes: Spiaf_0490 or Spiaf_2290

13. 5-Methyltetrahydropteroyltri-L-glutamate:L-homocysteine S-methyltransferase, EC 2.1.1.14
   homocysteine zwitterion + 5-methyltetrahydropteroyltri-L-glutamate(4-) <=> tetrahydropteroyltri-L-glutamate(4-) + L-methionine zwitterion  (intracellular)
   Genes: Spiaf_2290 or Spiaf_0490

14. ATP:L-methionine S-adenosyltransferase, EC 2.5.1.6
   H2O + ATP + L-methionine zwitterion <=> diphosphate(3-) + S-adenosyl-L-methionine + phosphate  (intracellular)
   Genes: Spiaf_0011

15. S-Adenosyl-L-methionine:DNA (cytosine-5-)-methyltransferase, EC 2.1.1.37
   H(+) + a DNA 5-methylcytosine + S-adenosyl-L-homocysteine <=> DNA-Cytosines + S-adenosyl-L-methionine  (intracellular)
   Genes: Spiaf_0875

16. S-Adenosyl-L-methionine:L-homocysteine S-methyltransferase, EC 2.1.1.-, 2.1.1.10
   H(+) + S-adenosyl-L-homocysteine + L-methionine zwitterion <=> homocysteine zwitterion + S-adenosyl-L-methionine  (intracellular)
   Genes: Spiaf_0490 or Spiaf_2290

17. S-Adenosyl-L-homocysteine hydrolase, EC 3.3.1.1
   S-adenosyl-L-homocysteine + H2O <=> homocysteine zwitterion + adenosine  (intracellular)
   Genes: Spiaf_0010

18. O-acetyl-L-homoserine:hydrogen sulfide S-(3-amino-3-carboxypropyl)transferase, EC 2.5.1.49, 4.2.99.10, 4.2.99.8
   O-acetyl-L-homoserine zwitterion + hydrogen sulfide <=> homocysteine zwitterion + acetate  (intracellular)
   Genes: Spiaf_2044

19. O3-acetyl-L-serine:hydrogen-sulfide 2-amino-2-carboxyethyltransferase, EC 2.5.1.47, 2.5.1.49, 2.5.1.65, 4.2.99.8
   acetate + L-cysteine zwitterion <=> O-acetyl-L-serine zwitterion + hydrogen sulfide  (intracellular)
   Genes: Spiaf_2045 or Spiaf_2449

20. acetyl-CoA:L-serine O-acetyltransferase, EC 2.3.1.30
   CoA + O-acetyl-L-serine zwitterion <=> acetyl-CoA(4-) + L-serine  (intracellular)
   Genes: Spiaf_0212

21. O3-Acetyl-L-serine acetate-lyase (adding hydrogen sulfide), EC 2.5.1.47, 2.5.1.48
   H(+) + S-sulfo-L-cysteine + acetate <=> trioxidosulfanidosulfate(1-) + O-acetyl-L-serine zwitterion  (intracellular)
   Genes: Spiaf_2449

22. 3-Mercaptopyruvate:cyanide sulfurtransferase, EC 2.8.1.2
   pyruvate + trioxidosulfanidosulfate(1-) <=> 3-mercaptopyruvate + HSO(3)(-)  (intracellular)
   Genes: Spiaf_1300 or Spiaf_2013

23. O-acetyl-L-homoserine acetate-lyase (L-homocysteine forming), EC 2.5.1.49
   H(+) + thioredoxin + trioxidosulfanidosulfate(1-) + O-acetyl-L-homoserine zwitterion <=> homocysteine zwitterion + thioredoxin disulfide + acetate + HSO(3)(-)  (intracellular)
   Genes: Spiaf_2044

24. Trimethylaminoacetate:L-homosysteine S-methyltransferase, EC 2.1.1.5
   homocysteine zwitterion + betaine <=> N,N-dimethylglycine zwitterion + L-methionine zwitterion  (intracellular)
   Genes: Spiaf_0490 or Spiaf_2290

25. L-Cysteine hydrogen-sulfide-lyase (deaminating; pyruvate-forming), EC 4.1.99.1, 4.4.1.1, 4.4.1.8
   H2O + L-cysteine zwitterion <=> H(+) + NH4(+) + pyruvate + hydrogen sulfide  (intracellular)
   Genes: Spiaf_2562

26. L-Cystine L-Cysteine-lyase (deaminating), EC 4.4.1.1, 4.4.1.8
   H2O + L-cystine zwitterion <=> NH4(+) + pyruvate + 3-disulfanyl-L-alanine zwitterion  (intracellular)
   Genes: Spiaf_2562

27. S-Adenosyl-L-homocysteine homocysteinylribohydrolase, EC 3.2.2.9
   adenine + S-(5-deoxy-D-ribos-5-yl)-L-homocysteine zwitterion <=> S-adenosyl-L-homocysteine + H2O  (intracellular)
   Genes: Spiaf_2561

Genes: Spiaf_0594, Spiaf_2764, Spiaf_0595, Spiaf_2465, Spiaf_2450, Spiaf_2561, Spiaf_0897, Spiaf_0490, Spiaf_2290, Spiaf_2562, Spiaf_0011, Spiaf_0010, Spiaf_0875, Spiaf_2045, Spiaf_2449, Spiaf_0212, Spiaf_1300, Spiaf_2013, Spiaf_2292, Spiaf_0444, Spiaf_2044